Folate biosynthesis in an organism or community that the file does not name
Subsystem of iCTH775 (maranasgroup/iCTH669), a genome-scale metabolic model of an organism or community that the file does not name. It holds 8 reactions and 4 genes.
The model file names no subsystems; reactions are grouped by the subsystem or pathway that their identifiers have in BiGG, VMH, KEGG or MetaCyc, so a group may be only a fragment of its pathway.

reaction | equation | compartment | EC | gene rule | PMID
Dihydropteroate synthase | ABEE_c + 6 hydroxymethyl dihydropterin c → Dihydropteroate_c + H2O_c | cytosol | 2.5.1.15 | CLO1313_RS00870_CDS_1 | -
GTP 7,8-8,9-dihydrolase Folate biosynthesis EC:3.5.4.16 | GTP_c + H2O_c → Formamidopyrimidine nucleoside triphosphate | cytosol | 3.5.4.16 | CLO1313_RS14615_CDS_1 | -
Formamidopyrimidine nucleoside triphosphate 7,8-8,9-dihydrolase Folate biosynthesis EC:3.5.4.16 | Formamidopyrimidine nucleoside triphosphate + H2O_c → 2,5-Diaminopyrimidine nucleoside triphosphate + Formate_c + H plus c | cytosol | 3.5.4.16 | CLO1313_RS14615_CDS_1 | -
2,5-Diaminopyrimidine nucleoside triphosphate mutase | 2,5-Diaminopyrimidine nucleoside triphosphate ⇌ 2,5-Diamino-6-(5'-triphosphoryl-3',4'-trihydroxy-2'-oxopentyl)- amino-4-oxopyrimidine | cytosol | 3.5.4.16 | CLO1313_RS14615_CDS_1 | -
5,6,7,8-Tetrahydrofolate:NAD+ oxidoreductase | Folate_c + 2 H plus c + 2 NADH_c → 2 NAD_c + Tetrahydrofolate_c | cytosol | 1.5.1.3 | CLO1313_RS05255_CDS_1 | -
Dihydrofolate:NAD+ oxidoreductase | Dihydrofolate_c + NAD_c → Folate_c + H plus c + NADH_c | cytosol | 1.5.1.3 | CLO1313_RS05255_CDS_1 | -
5,6,7,8-Tetrahydrofolate:NADP+ oxidoreductase | Folate_c + 2 H plus c + 2 NADPH_c → 2 NADP_c + Tetrahydrofolate_c | cytosol | 1.5.1.3 | CLO1313_RS09110_CDS_1 or CLO1313_RS05255_CDS_1 | -
2-Amino-4-hydroxy-6-(erythro-1,2,3-trihydroxypropyl) dihydropteridine triphosphate 7,8-8,9-dihydrolase Folate biosynthesis EC:3.5.4.16 | 7 8 Dihydroneopterin 3 triphosphate c + H2O_c → 2,5-Diamino-6-(5'-triphosphoryl-3',4'-trihydroxy-2'-oxopentyl)- amino-4-oxopyrimidine | cytosol | 3.5.4.16 | CLO1313_RS14615_CDS_1 | -

Genes: CLO1313_RS14615_CDS_1, CLO1313_RS05255_CDS_1, CLO1313_RS09110_CDS_1, CLO1313_RS00870_CDS_1